blankName (saracardoso/Metabolic_Models): Glycolysis / Gluconeogenesis
Organism: Homo sapiens
40 reactions and 81 genes.

1. MAR03905, EC 1.1.1.1, 1.1.1.71
   ethanol + NAD+ => acetaldehyde + H+ + NADH  (cytosol)
   Genes: ADHFE1 or ADH6 or PTGR3 or ADH1A or ADH7 or ADH1B or ADH5 or ADH4 or ADH1C
   Evidence: PMID 10868354, 12491384, 12818203, 14674758, 15289102, 15299346, 15327949, 15682493, 15713978 Closed in the default model.

2. MAR04283, EC 1.2.1.5
   acetaldehyde + H2O + NADP+ => acetate + 2 H+ + NADPH  (cytosol)
   Genes: ALDH3B1 or ALDH3A1 or ALDH3B2 or ALDH1A3
   Evidence: PMID 16411662, 2060039, 7779080, 8155713, 8605195, 9228057 Closed in the default model.

3. MAR04097, EC 6.2.1.1
   acetate + ATP + CoA => acetyl-CoA + AMP + PPi  (cytosol)
   Genes: ACSS2
   Evidence: PMID 10843999, 11150295, 2884217, 4737256, 5995 Closed in the default model.

4. MAR04133, EC 6.2.1.1
   acetate + ATP + H+ => acetyl adenylate + PPi  (cytosol)
   Genes: ACSS2
   Evidence: PMID 10843999, 14086739, 238571, 2901103 Closed in the default model.

5. MAR04108, EC 6.2.1.1
   acetyl adenylate + CoA => acetyl-CoA + AMP + H+  (cytosol)
   Genes: ACSS2
   Evidence: PMID 10843999, 14086739, 238571, 2901103 Closed in the default model.

6. MAR03907, EC 1.1.1.2
   ethanol + NADP+ => acetaldehyde + H+ + NADPH  (cytosol)
   Genes: AKR1A1

7. MAR04137, EC 1.2.4.1, 2.3.1.12, 1.8.1.4, 1.2.1.51
   CoA + NAD+ + pyruvate => acetyl-CoA + CO2 + NADH  (mitochondria)
   Genes: DLD and PDHX and (PDHA1 or PDHA2) and DLAT and PDHB
   Evidence: PMID 11079566, 2643922, 8548923, 2249846

8. MAR04281, EC 1.1.1.27
   H+ + NADH + pyruvate <=> L-lactate + NAD+  (peroxisome)
   Genes: LDHB or LDHA or UEVLD or LDHC or LDHAL6A or LDHAL6B
   Evidence: PMID 12042361, 17045662, 7449128, 9927705

9. MAR08357, EC 1.2.1.3
   acetaldehyde + H2O + NAD+ => acetate + 2 H+ + NADH  (mitochondria)
   Genes: ALDH3A2 or ALDH2 or ALDH1B1 or ALDH9A1 or ALDH7A1 Closed in the default model.

10. MAR04099, EC 6.2.1.1
   acetate + ATP + CoA => acetyl-CoA + AMP + PPi  (mitochondria)
   Genes: ACSS3 or ACSS1
   Evidence: PMID 10843999, 11150295, 2884217, 4737256, 5995 Closed in the default model.

11. MAR04360, EC 1.2.1.49
   H2O + methylglyoxal + NADP+ => 2 H+ + NADPH + pyruvate  (cytosol)
   Genes: PTGR3
   Evidence: PMID 20958, 4383524, 4391087, 6014, 7107625, 7107626, 7144586, 7763257, 7993370 Closed in the default model.

12. MAR04388, EC 1.1.1.27
   H+ + NADH + pyruvate => L-lactate + NAD+  (cytosol)
   Genes: LDHB or LDHA or UEVLD or LDHC or LDHAL6A or LDHAL6B
   Evidence: PMID 12042361, 17045662, 7449128, 9927705 Closed in the default model.

13. MAR04363, EC 4.2.1.11
   2-phospho-D-glycerate <=> H2O + PEP  (cytosol)
   Genes: ENO1 or ENO3 or ENO2
   Evidence: PMID 3536714, 7357031

14. MAR04358, EC 2.7.1.40
   ADP + H+ + PEP => ATP + pyruvate  (cytosol)
   Genes: PKM or TMEM54 or PKLR or HCN3
   Evidence: PMID 1009117, 7154942 Closed in the default model.

15. MAR04365, EC 5.4.2.11
   2-phospho-D-glycerate <=> 3-phospho-D-glycerate  (cytosol)
   Genes: PGAM2 or PGAM1 or BPGM or PGAM4
   Evidence: PMID 2840859, 6322090, 9688259

16. MAR04368, EC 2.7.2.3
   1,3-bisphospho-D-glycerate + ADP <=> 3-phospho-D-glycerate + ATP  (cytosol)
   Genes: CRISP3 or PGK1 or MIA3 or PGK2
   Evidence: PMID 367367, 4203909

17. MAR04370, EC 3.6.1.7
   1,3-bisphospho-D-glycerate + H2O => 3-phospho-D-glycerate + H+ + Pi  (cytosol)
   Genes: ACYP1 or ACYP2

18. MAR04371, EC 5.4.2.1, 5.4.2.4
   1,3-bisphospho-D-glycerate => 2,3-bisphospho-D-glycerate + H+  (cytosol)
   Genes: PGAM2 or PGAM1 or BPGM or PGAM4

19. MAR04372, EC 3.1.3.13
   2,3-bisphospho-D-glycerate + H2O => 3-phospho-D-glycerate + Pi  (cytosol)
   Genes: BPGM

20. MAR04373, EC 1.2.1.12
   1,3-bisphospho-D-glycerate + H+ + NADH <=> GAP + NAD+ + Pi  (cytosol)
   Genes: GAPDHS or GAPDH
   Evidence: PMID 12027953, 14993695, 3370218, 7144574

21. MAR04375, EC 4.1.2.13
   DHAP + GAP <=> fructose-1,6-bisphosphate  (cytosol)
   Genes: ALDOC or ALDOB or ALDOA or LOC112694756
   Evidence: PMID 10641038, 10797566, 12417303, 12676688, 1392515, 2752067

22. MAR04377, EC 3.1.3.11
   fructose-1,6-bisphosphate + H2O => fructose-6-phosphate + Pi  (cytosol)
   Genes: FBP2 or FBP1
   Evidence: PMID 15295071, 214743, 3032541 Closed in the default model.

23. MAR04379, EC 2.7.1.11
   ATP + fructose-6-phosphate => ADP + fructose-1,6-bisphosphate + H+  (cytosol)
   Genes: PFKP or PFKL or PFKM
   Evidence: PMID 12049998, 5667967

24. MAR04301, EC 2.7.1.11
   fructose-6-phosphate + UTP => fructose-1,6-bisphosphate + H+ + UDP  (cytosol)
   Genes: PFKP or PFKL or PFKM or CFAP410
   Evidence: PMID 11945275, 4276999

25. MAR04381, EC 5.3.1.9
   fructose-6-phosphate <=> glucose-6-phosphate  (cytosol)
   Genes: GPI
   Evidence: PMID 2272676, 2843500

26. MAR04396, EC 5.4.2.2, 5.4.2.5, 5.4.2.6, 5.2.2.2
   glucose-1-phosphate <=> glucose-6-phosphate  (cytosol)
   Genes: PGM1 or PGM5 or PGM2
   Evidence: PMID 600270

27. MAR07748, EC 5.3.1.9
   beta-D-glucose-6-phosphate <=> glucose-6-phosphate  (cytosol)
   Genes: GPI

28. MAR07749, EC 5.3.1.9
   beta-D-glucose-6-phosphate <=> fructose-6-phosphate  (cytosol)
   Genes: GPI

29. MAR04391, EC 5.3.1.1
   DHAP <=> GAP  (cytosol)
   Genes: TPI1
   Evidence: PMID 1168838, 15262334, 15522269, 1959537, 2339591

30. MAR04521, EC 3.1.3.9
   glucose-6-phosphate + H2O => glucose + Pi  (endoplasmic reticulum)
   Genes: G6PC1 or G6PC3 or G6PC2
   Evidence: PMID 12101013, 12485600, 1662952, 6291517, 6321405, 6935637

31. MAR06410, EC 1.2.4.1
   H+ + lipoamide + pyruvate => CO2 + S-acetyldihydrolipoamide  (mitochondria)
   Genes: (PDHA1 and PDHB) or (PDHA2 and PDHB)
   Evidence: PMID 18032470, 2323578, 2748588

32. MAR06412, EC 2.3.1.12
   CoA + S-acetyldihydrolipoamide => acetyl-CoA + dihydrolipoamide  (mitochondria)
   Genes: (DLD and PDHA1 and DLAT and PDHB) or (DLD and DLAT and PDHA2 and PDHB)
   Evidence: PMID 12108679, 14741190

33. MAR07745, EC 5.1.3.3
   beta-D-glucose <=> glucose  (cytosol)
   Genes: GALM

34. MAR04394, EC 2.7.1.1, 2.7.1.2, 2.7.1.147
   ATP + glucose => ADP + glucose-6-phosphate + H+  (cytosol)
   Genes: GCK or HKDC1 or HK1 or ADPGK or HK2 or HK3
   Evidence: PMID 16906315, 7061426, 7150652, 8717435 Closed in the default model.

35. MAR07746, EC 2.7.1.1, 2.7.1.2
   ATP + beta-D-glucose => ADP + beta-D-glucose-6-phosphate + H+  (cytosol)
   Genes: GCK or HKDC1 or HK1 or HK2 or HK3 Closed in the default model.

36. MAR07747, EC 2.7.1.147
   ADP + beta-D-glucose => AMP + beta-D-glucose-6-phosphate + H+  (cytosol)
   Genes: ADPGK

37. MAR08360, EC 1.11.1.6
   ethanol + H2O2 => acetaldehyde + 2 H2O  (peroxisome)
   Genes: CAT

38. MAR08757
   ethanol + H+ + NADPH + O2 => acetaldehyde + 2 H2O + NADP+  (cytosol)
   Genes: CYP2E1 Closed in the default model.

39. Glycerol-3-Phosphate Dehydrogenase (FAD), Mitochondrial, EC 1.1.99.5
   FAD [mitochondria] + sn-glycerol-3-phosphate [cytosol] => DHAP [cytosol] + FADH2 [mitochondria]
   Genes: GPD2
   Evidence: PMID 11385633, 8549872

40. MAR04355, EC 4.1.2.13
   DHAP + erythrose-4-phosphate => sedoheptulose-1,7-bisphosphate  (cytosol)
   Genes: ALDOC or ALDOB or ALDOA or LOC112694756
   Evidence: PMID 10214945, 2198022, 4052378, 4084320, 6952783